Organism: Homo sapiens
Category: Metabolic

Description
A triglyceride (TG, triacylglycerol, TAG, or triacylglyceride) is an ester derived from glycerol and three fatty acids. Triglycerides are the main constituents of body fat in humans and other animals, as well as vegetable fat. They are also present in the blood to enable the bidirectional transference of adipose fat and blood glucose from the liver, and are a major component of human skin oils. (Wikipedia) De novo biosynthesis of triglycerides is also known as the phosphatidic acid pathway, and it is mainly associated with the liver and adipose tissue. All membrane-localized enzymes are coloured dark green in the image. First, dihydroxyacetone phosphate (or glycerone phosphate) from glycolysis is used by the cytosolic enzyme glycerol-3-phosphate dehydrogenase [NAD(+)] to synthesize sn-glycerol 3-phosphate. Second, the mitochondrial outer membrane enzyme glycerol-3-phosphate acyltransferase esterifies an acyl-group to the sn-1 position of sn-glycerol 3-phosphate to form 1-acyl-sn-glycerol 3-phosphate (lysophosphatidic acid or LPA). The next three steps are localized to the endoplasmic reticulum membrane. The enzyme 1-acyl-sn-glycerol-3-phosphate acyltransferase converts LPA into phosphatidic acid (1,2-diacyl-sn-glycerol 3-phosphate) by esterifying an acyl-group to the sn-2 position of the glycerol backbone. Next, magnesium-dependent phosphatidate phosphatase catalyzes the conversion of phosphatidic acid into diacylglycerol. Last, the enzyme diacylglycerol O-acyltransferase synthesizes triacylglycerol from diacylglycerol and a fatty acyl-CoA.

Reactions and transport
1. NADH + Dihydroxyacetone phosphate + Hydrogen Ion => NAD + Glycerol 3-phosphate; catalyst: Glycerol-3-phosphate dehydrogenase [NAD(+)], cytoplasmic (GPD1)
2. Heneicosanoyl-CoA + Glycerol 3-phosphate => Coenzyme A + LPA(21:0/0:0); catalyst: Glycerol-3-phosphate acyltransferase 1, mitochondrial (GPAM)
3. LPA(21:0/0:0) + Pentadecanoyl-CoA => Coenzyme A + PA(21:0/15:0); catalyst: 1-acyl-sn-glycerol-3-phosphate acyltransferase alpha (AGPAT1)
4. Water + PA(21:0/15:0) => DG(21:0/15:0/0:0) + Phosphate; catalyst: Phosphatidate phosphatase LPIN1 (LPIN1)
5. DG(21:0/15:0/0:0) + Stearoyl-CoA => TG(21:0/15:0/18:0) + Coenzyme A; catalyst: Diacylglycerol O-acyltransferase 1 (DGAT1)

Linked pathways
Glycolysis via Dihydroxyacetone phosphate

Proteins
Glycerol-3-phosphate acyltransferase 1, mitochondrial (GPAM, Q9HCL2); Glycerol-3-phosphate dehydrogenase [NAD(+)], cytoplasmic (GPD1, P21695); 1-acyl-sn-glycerol-3-phosphate acyltransferase alpha (AGPAT1, Q99943); Diacylglycerol O-acyltransferase 1 (DGAT1, O75907); Phosphatidate phosphatase LPIN1 (LPIN1, Q14693)

Metabolites
Coenzyme A; DG(21:0/15:0/0:0); Dihydroxyacetone phosphate; Glycerol 3-phosphate; Heneicosanoyl-CoA; Hydrogen Ion; LPA(21:0/0:0); NAD; NADH; PA(21:0/15:0); Pentadecanoyl-CoA; Phosphate; Stearoyl-CoA; TG(21:0/15:0/18:0); Water

References
PMID 18238778, PMID 21873652, PMID 16214399, PMID 8944226, PMID 24549054, PMID 7772607, PMID 14702039, PMID 17974005

Pathway: De Novo Triacylglycerol Biosynthesis TG(21:0/15:0/18:0) (SMP0026360, PW027235)